Ubiquinone and other terpenoid-quinone biosynthesis in Ligilactobacillus ruminis S23
Subsystem of Lactobacillus ruminis S23 (Tjmoutinho/Lactobacillus), a genome-scale metabolic model of Ligilactobacillus ruminis S23. It holds 7 reactions and 6 genes.
The model file names no subsystems; reactions are grouped by the subsystem or pathway that their identifiers have in BiGG, VMH, KEGG or MetaCyc, so a group may be only a fragment of its pathway.

- 2-Oxoglutarate + L-Tyrosine <=> L-Glutamate + p-hydroxyphenylpyruvate in the cytosol. L-Tyrosine:2-oxoglutarate aminotransferase (EC 2.6.1.1, 2.6.1.5, 2.6.1.57), encoded by (1402207_._4_._peg_._1018 or 1402207_._4_._peg_._1541 or 1402207_._4_._peg_._578) or 1402207_._4_._peg_._839 or (1402207_._4_._peg_._218 or 1402207_._4_._peg_._447).
- S-Adenosyl-L-methionine + 2-Octaprenyl-6-hydroxyphenol => S-Adenosyl-homocysteine + H+ + 2-Octaprenyl-6-methoxyphenol in the cytosol. S-adenosyl-L-methionine:3-(all-trans-octaprenyl)benzene-1,2-diol 2-O-methyltransferase (EC 2.1.1.222), no gene assigned.
- S-Adenosyl-L-methionine + 2-Octaprenyl-6-methoxy-1,4-benzoquinone => S-Adenosyl-homocysteine + H+ + 2-Octaprenyl-3-methyl-6-methoxy-1,4-benzoquinone in the cytosol. rxn03397_c (EC 2.1.1.201), no gene assigned.
- NADPH + O2 + H+ + 2-Octaprenyl-3-methyl-6-methoxy-1,4-benzoquinone => H2O + NADP + 2-Octaprenyl-3-methyl-5-hydroxy-6-methoxy-1,4-benzoquinone in the cytosol. 2-Octaprenyl-3-methyl-6-methoxy-1,4-benzoquinone ,NADPH2:oxygen oxidoreductase (EC 1.14.13.-), no gene assigned.
- S-Adenosyl-L-methionine + 2-Octaprenyl-3-methyl-5-hydroxy-6-methoxy-1,4-benzoquinone => S-Adenosyl-homocysteine + H+ + Ubiquinone-8 in the cytosol. 3-demethylubiquinone-9 3-o-methyltransferase (EC 2.1.1.64), no gene assigned.
- 4-Hydroxybenzoate + Farnesylfarnesylgeraniol => PPi + H+ + 3-Octaprenyl-4-hydroxybenzoate in the cytosol. all-trans-octaprenyl-diphosphate:4-hydroxybenzoate 3-octaprenyltransferase (EC 2.5.1.-, 2.5.1.39), no gene assigned.
- H+ + 3-Octaprenyl-4-hydroxybenzoate => CO2 + 2-Octaprenylphenol in the cytosol. 3-octaprenyl-4-hydroxybenzoate carboxy-lyase (EC 4.1.1.-), no gene assigned.